Flagellar assembly - Chlamydia trachomatis E/Bour
KEGG pathway ctrb02040
Organism: Chlamydia trachomatis E/Bour (Prokaryotes > Bacteria > Chlamydiota > Chlamydia)
Genes are placed on KEGG's reference pathway by orthology. The organism may not use every step.
Class: Cellular Processes > Cell motility

Genes
BOUR_00768: type III secretion system protein [K02409]
BOUR_00767: hypothetical protein [K02411]
BOUR_00766: type III secretion system ATPase [K02412; EC 7.4.2.8]
BOUR_00716: type III secretion system protein [K02417]
BOUR_00064: type III secretion system protein [K02400]
BOUR_00655: RNA polymerase sigma factor [K03086]
BOUR_00649: RNA polymerase factor sigma-54 [K03092]
BOUR_00065: RNA polymerase sigma factor sigma-28 [K02405]
